A KEGG organism pathway
Organism: Fusarium oxysporum (Eukaryotes > Fungi > Ascomycetes > Sordariomycetes) (part 2 of 2)
Projected from a reference pathway through KEGG orthologs, so not all of it need apply to this organism.

[Further reactions]
- alpha-D-Glucose 6-phosphate <=> beta-D-Fructose 6-phosphate (R02740, EC 5.3.1.9). Catalysed by glucose-6-phosphate isomerase: FOXG_07520.
- Phenylacetic acid <=> 2-Hydroxyphenylacetate. Phenylacetic acid + [Reduced NADPH---hemoprotein reductase] + Oxygen <=> 2-Hydroxyphenylacetate + [Oxidized NADPH---hemoprotein reductase] + H2O (R05487, EC 1.14.14.54). Catalysed by phenylacetate 2-hydroxylase: FOXG_09779.
- Homogentisate <=> 4-Maleylacetoacetate. Homogentisate + Oxygen <=> 4-Maleylacetoacetate (R02519, EC 1.13.11.5). Catalysed by homogentisate 1,2-dioxygenase: FOXG_03463, FOXG_04831, FOXG_10758, FOXG_19494.
- 4-Maleylacetoacetate <=> 4-Fumarylacetoacetate (R03181, EC 5.2.1.2). Catalysed by maleylacetoacetate isomerase: FOXG_15752.
- 2,5-Dihydroxybenzoate <=> Maleylpyruvate. 2,5-Dihydroxybenzoate + Oxygen <=> Maleylpyruvate (R02656, EC 1.13.11.4). Catalysed by gentisate 1,2-dioxygenase: FOXG_04724, FOXG_09621.
- 3-Fumarylpyruvate <=> Fumarate + Pyruvate. 3-Fumarylpyruvate + H2O <=> Fumarate + Pyruvate (R01085, EC 3.7.1.5). Catalysed by acylpyruvate hydrolase: FOXG_01750.
- Benzoate <=> 4-Hydroxybenzoate. Benzoate + [Reduced NADPH---hemoprotein reductase] + Oxygen <=> 4-Hydroxybenzoate + [Oxidized NADPH---hemoprotein reductase] + H2O (R01295, EC 1.14.14.92). Catalysed by benzoate 4-monooxygenase: FOXG_02776, FOXG_04952.
- 4-Hydroxybenzoate <=> Phenol. 4-Hydroxybenzoate <=> Phenol + CO2 (R01238, EC 4.1.1.61). Catalysed by flavin prenyltransferase: FOXG_02623, FOXG_04718, FOXG_21159, FOXG_21689, FOXG_21997.
- Phenol <=> Catechol. Phenol + Oxygen + NADPH + H+ <=> Catechol + NADP+ + H2O (R00815, EC 1.14.13.7). Catalysed by phenol 2-monooxygenase (NADPH): FOXG_04525, FOXG_11855, FOXG_13286, FOXG_13497, FOXG_17384.
- Formate <=> CO2. Formate + NAD+ <=> H+ + CO2 + NADH (R00519, EC 1.17.1.9). Catalysed by formate dehydrogenase: FOXG_06820, FOXG_07154, FOXG_07841.
- 2,3-Dihydroxybenzoate <=> Catechol. 2,3-Dihydroxybenzoate <=> Catechol + CO2 (R00821, EC 4.1.1.46). Catalysed by 2,3-dihydroxybenzoate decarboxylase: FOXG_07415, FOXG_08915.
- Formaldehyde <=> S-(Hydroxymethyl)glutathione. Glutathione + Formaldehyde <=> S-(Hydroxymethyl)glutathione (R06982, EC 4.4.1.22). Catalysed by S-(hydroxymethyl)glutathione synthase: FOXG_12705.
- S-(Hydroxymethyl)glutathione <=> S-Formylglutathione. S-(Hydroxymethyl)glutathione + NAD+ <=> S-Formylglutathione + NADH + H+ (R06983, EC 1.1.1.284). Catalysed by S-(hydroxymethyl)glutathione dehydrogenase / alcohol dehydrogenase: FOXG_05205.
- S-Formylglutathione <=> Formate. S-Formylglutathione + H2O <=> Formate + Glutathione (R00527, EC 3.1.2.12). Catalysed by S-formylglutathione hydrolase: FOXG_02259.
- 5-Methyltetrahydrofolate <=> 5,10-Methylenetetrahydrofolate. 5-Methyltetrahydrofolate + NADP+ <=> 5,10-Methylenetetrahydrofolate + NADPH + H+ (R01224, EC 1.5.1.53). Catalysed by methylenetetrahydrofolate reductase (NADPH): FOXG_01673, FOXG_06273.
- 3-Cresol <=> 2,3-Dihydroxytoluene. 3-Cresol + Oxygen + NADPH + H+ <=> 2,3-Dihydroxytoluene + NADP+ + H2O (R03566, EC 1.14.13.7). Catalysed by phenol 2-monooxygenase (NADPH): FOXG_04525, FOXG_11855, FOXG_13286, FOXG_13497, FOXG_17384.
- D-Gluconic acid <=> 6-Phospho-D-gluconate. ATP + D-Gluconic acid <=> ADP + 6-Phospho-D-gluconate (R01737, EC 2.7.1.12). Catalysed by gluconokinase: FOXG_00375, FOXG_16833.
- 2-Dehydro-3-deoxy-D-gluconate <=> (4S)-4,6-Dihydroxy-2,5-dioxohexanoate. 2-Dehydro-3-deoxy-D-gluconate + NAD+ <=> (4S)-4,6-Dihydroxy-2,5-dioxohexanoate + NADH + H+ (R01542, EC 1.1.1.127). Catalysed by 2-dehydro-3-deoxy-D-gluconate 5-dehydrogenase: FOXG_03677, FOXG_11725.
- L-Aspartate 4-semialdehyde <=> (2S,4S)-4-Hydroxy-2,3,4,5-tetrahydrodipicolinate. L-Aspartate 4-semialdehyde + Pyruvate <=> (2S,4S)-4-Hydroxy-2,3,4,5-tetrahydrodipicolinate + H2O (R10147, EC 4.3.3.7). Catalysed by 4-hydroxy-tetrahydrodipicolinate synthase: FOXG_08727.
- Xanthine <=> Urate. Xanthine + NAD+ + H2O <=> Urate + NADH + H+ (R02103, EC 1.17.1.4). Catalysed by xanthine dehydrogenase/oxidase: FOXG_11147, FOXG_15354.
- Urate <=> 5-Hydroxyisourate. Urate + Oxygen + H2O <=> 5-Hydroxyisourate + Hydrogen peroxide (R02106, EC 1.7.3.3). Catalysed by urate oxidase: FOXG_11511.
- 5-Hydroxyisourate <=> 5-Hydroxy-2-oxo-4-ureido-2,5-dihydro-1H-imidazole-5-carboxylate. 5-Hydroxyisourate + H2O <=> 5-Hydroxy-2-oxo-4-ureido-2,5-dihydro-1H-imidazole-5-carboxylate (R06601, EC 3.5.2.17). Catalysed by 5-hydroxyisourate hydrolase: FOXG_05535.
- (S)-Allantoin <=> Allantoate. (S)-Allantoin + H2O <=> Allantoate (R02425, EC 3.5.2.5). Catalysed by allantoinase: FOXG_12869.
- Allantoate <=> (S)-Ureidoglycolate + Urea. Allantoate + H2O <=> (S)-Ureidoglycolate + Urea (R02422, EC 3.5.3.4). Catalysed by allantoicase: FOXG_07697.
- Urea <=> Cyanamide. Urea <=> Cyanamide + H2O (R00778, EC 4.2.1.69). Catalysed by cyanamide hydratase: FOXG_14675, FOXG_16850.
- Urea <=> HCO3- + Ammonia. Urea + 2 H2O <=> HCO3- + 2 Ammonia (R13420, EC 3.5.1.5). Catalysed by urease: FOXG_01071, FOXG_17146.
- Ammonia <=> L-Glutamine. ATP + L-Glutamate + Ammonia <=> ADP + Orthophosphate + L-Glutamine (R00253, EC 6.3.1.2). Catalysed by glutamine synthetase: FOXG_01301, FOXG_05182, FOXG_10902.
- (S)-Ureidoglycine <=> (S)-Ureidoglycolate. (S)-Ureidoglycine + H2O <=> (S)-Ureidoglycolate + Ammonia (R05554, EC 3.5.3.26). Catalysed by (S)-ureidoglycine aminohydrolase: FOXG_13537.
- 1,3,7-Trimethyluric acid <=> 3,6,8-Trimethylallantoin. 1,3,7-Trimethyluric acid + Oxygen + 2 H2O <=> 3,6,8-Trimethylallantoin + CO2 + Hydrogen peroxide (R07981, EC 1.7.3.3). Catalysed by urate oxidase: FOXG_11511.
- Acrylic acid <=> Acrylamide. Acrylic acid + Ammonia <=> Acrylamide + H2O (R05551, EC 3.5.1.4). Catalysed by amidase: FOXG_00659, FOXG_02727, FOXG_05091, FOXG_05895, FOXG_08736, FOXG_08908, FOXG_08994, FOXG_09812, FOXG_11632, FOXG_11695, FOXG_11869, FOXG_12129, FOXG_12357, FOXG_12412, FOXG_13257, FOXG_13271, FOXG_14125, FOXG_14336, FOXG_14563, FOXG_14654, FOXG_15144, FOXG_15313, FOXG_15338, FOXG_17217, FOXG_17385, FOXG_17434, FOXG_17510.
- Sulfate <=> Adenylyl sulfate. ADP + Sulfate <=> Orthophosphate + Adenylyl sulfate (R00530, EC 2.7.7.5). Catalysed by sulfate adenylyltransferase (ADP) / ATP adenylyltransferase: FOXG_02345.
- 3'-Phosphoadenylyl sulfate <=> Adenylyl sulfate. 3'-Phosphoadenylyl sulfate + H2O <=> Adenylyl sulfate + Orthophosphate (R00508, EC 3.1.3.7). Catalysed by 3'(2'), 5'-bisphosphate nucleotidase: FOXG_01699, FOXG_06230, FOXG_10995.
- Sulfite <=> Sulfate. Sulfite + Oxygen + H2O <=> Sulfate + Hydrogen peroxide (R00533, EC 1.8.3.1). Catalysed by sulfite oxidase: FOXG_03913, FOXG_15463, FOXG_16837.
- O-Succinyl-L-homoserine + Hydrogen sulfide <=> L-Homocysteine + Succinate (R01288, EC 2.5.1.48). Catalysed by cystathionine gamma-synthase: FOXG_00553, FOXG_03640, FOXG_08167.
- Hydrogen sulfide <=> S-Sulfanylglutathione. Hydrogen sulfide + Glutathione + Quinone <=> S-Sulfanylglutathione + Hydroquinone (R11929, EC 1.8.5.8). Catalysed by eukaryotic sulfide quinone oxidoreductase: FOXG_09969.
- Methanol <=> Formaldehyde. Methanol + Oxygen <=> Formaldehyde + Hydrogen peroxide (R00608, EC 1.1.3.13). Catalysed by alcohol oxidase: FOXG_09652, FOXG_15437, FOXG_17301.
- Nitric oxide <=> Nitrous oxide. 2 Nitric oxide + NADH + H+ <=> Nitrous oxide + NAD+ + H2O (R02492, EC 1.7.1.14). Catalysed by fungal nitric oxide reductase: FOXG_12350.
- Nitric oxide <=> Nitrous oxide. 2 Nitric oxide + NADPH + H+ <=> Nitrous oxide + NADP+ + H2O (R09446, EC 1.7.1.14). Catalysed by fungal nitric oxide reductase: FOXG_12350.
- Nitric oxide <=> Nitrous oxide. Nitric oxide + Azide <=> Nitrous oxide + Nitrogen (R09808, EC 1.7.1.14). Catalysed by fungal nitric oxide reductase: FOXG_12350.
- Nitric oxide <=> Nitrous oxide. Nitric oxide + Ammonia <=> Nitrous oxide + H2O (R09809, EC 1.7.1.14). Catalysed by fungal nitric oxide reductase: FOXG_12350.
- Thiosulfate <=> Sulfite. Thiosulfate + Cyanide ion <=> Sulfite + Thiocyanate (R01931, EC 2.8.1.1). Catalysed by thiosulfate/3-mercaptopyruvate sulfurtransferase: FOXG_11226.
- D-Glucose 1-phosphate <=> UDP-glucose. UTP + D-Glucose 1-phosphate <=> Diphosphate + UDP-glucose (R00289, EC 2.7.7.9). Catalysed by UTP--glucose-1-phosphate uridylyltransferase: FOXG_00536.
- UDP-glucose <=> UDP-glucuronate. UDP-glucose + H2O + 2 NAD+ <=> UDP-glucuronate + 2 NADH + 2 H+ (R00286, EC 1.1.1.22). Catalysed by UDPglucose 6-dehydrogenase: FOXG_11398.
- O-Phospho-L-serine <=> L-Serine. O-Phospho-L-serine + H2O <=> L-Serine + Orthophosphate (R00582, EC 3.1.3.3). Catalysed by phosphoserine phosphatase: FOXG_03333.
- (R)-Lactate <=> Pyruvate. (R)-Lactate + NAD+ <=> Pyruvate + NADH + H+ (R00704, EC 1.1.1.28). Catalysed by D-lactate dehydrogenase: FOXG_08372.
- Ethanol <=> Acetaldehyde. Ethanol + NADP+ <=> Acetaldehyde + NADPH + H+ (R00746, EC 1.1.1.2). Catalysed by alcohol dehydrogenase (NADP+): FOXG_02330, FOXG_04785, FOXG_07139, FOXG_09028, FOXG_11015.
- Ethanol <=> Acetaldehyde. Ethanol + NAD+ <=> Acetaldehyde + NADH + H+ (R00754, EC 1.1.1.1). Catalysed by S-(hydroxymethyl)glutathione dehydrogenase / alcohol dehydrogenase: FOXG_05205; alcohol dehydrogenase, propanol-preferring: FOXG_02761, FOXG_03863, FOXG_04369, FOXG_04702, FOXG_04801, FOXG_06821, FOXG_06859, FOXG_06962, FOXG_07153, FOXG_07163, FOXG_07414, FOXG_08815, FOXG_09858, FOXG_10782, FOXG_11929, FOXG_12790, FOXG_15302, FOXG_16151, FOXG_16228, FOXG_17476.
- D-Fructose 1-phosphate <=> Glycerone phosphate. D-Fructose 1-phosphate <=> Glycerone phosphate + D-Glyceraldehyde (R02568, EC 4.1.2.13). Catalysed by fructose-bisphosphate aldolase, class II: FOXG_04326, FOXG_04499, FOXG_10275, FOXG_11938.
- alpha-D-Glucose <=> beta-D-Glucose (R01602, EC 5.1.3.3). Catalysed by aldose 1-epimerase: FOXG_04532, FOXG_07768.
- D-Glucono-1,5-lactone <=> D-Gluconic acid. D-Glucono-1,5-lactone + H2O <=> D-Gluconic acid (R01519, EC 3.1.1.17). Catalysed by gluconolactonase: FOXG_04675, FOXG_05070, FOXG_12377, FOXG_16906.
- beta-D-Glucose <=> beta-D-Glucose 6-phosphate. ATP + beta-D-Glucose <=> ADP + beta-D-Glucose 6-phosphate (R01600, EC 2.7.1.1). Catalysed by hexokinase: FOXG_00556, FOXG_02600, FOXG_03031, FOXG_03194, FOXG_12010.
- alpha-D-Glucose <=> alpha-D-Glucose 6-phosphate. ATP + alpha-D-Glucose <=> ADP + alpha-D-Glucose 6-phosphate (R01786, EC 2.7.1.1). Catalysed by hexokinase: FOXG_00556, FOXG_02600, FOXG_03031, FOXG_03194, FOXG_12010.
- D-Glucose 1-phosphate <=> alpha-D-Glucose 6-phosphate (R00959, EC 5.4.2.2). Catalysed by phosphoglucomutase: FOXG_00670.
- myo-Inositol <=> 2,4,6/3,5-Pentahydroxycyclohexanone. myo-Inositol + NAD+ <=> 2,4,6/3,5-Pentahydroxycyclohexanone + NADH + H+ (R01183, EC 1.1.1.18). Catalysed by myo-inositol 2-dehydrogenase / D-chiro-inositol 1-dehydrogenase: FOXG_02781, FOXG_03210, FOXG_04654, FOXG_17376.
- Benzoyl phosphate <=> Benzoate. Benzoyl phosphate + H2O <=> Benzoate + Orthophosphate (R01421, EC 3.6.1.7). Catalysed by acylphosphatase: FOXG_17906.
- Pyridoxine <=> Pyridoxal. Pyridoxine + NADP+ <=> Pyridoxal + NADPH + H+ (R01708, EC 1.1.1.65). Catalysed by pyridoxine 4-dehydrogenase: FOXG_00624.
- Pyridoxamine <=> Pyridoxal. Pyridoxamine + H2O + Oxygen <=> Pyridoxal + Ammonia + Hydrogen peroxide (R01710, EC 1.4.3.5). Catalysed by pyridoxamine 5'-phosphate oxidase: FOXG_06350, FOXG_06376.
- Pyridoxine <=> Pyridoxal. Pyridoxine + Oxygen <=> Pyridoxal + Hydrogen peroxide (R01711, EC 1.4.3.5). Catalysed by pyridoxamine 5'-phosphate oxidase: FOXG_06350, FOXG_06376.
- L-Homoserine <=> O-Phospho-L-homoserine. ATP + L-Homoserine <=> ADP + O-Phospho-L-homoserine (R01771, EC 2.7.1.39). Catalysed by homoserine kinase: FOXG_05127.
- O-Phospho-L-homoserine <=> L-Threonine. O-Phospho-L-homoserine + H2O <=> L-Threonine + Orthophosphate (R01466, EC 4.2.3.1). Catalysed by threonine synthase: FOXG_08718.
- L-Threonine <=> Glycine. L-Threonine <=> Glycine + Acetaldehyde (R00751, EC 4.1.2.48). Catalysed by threonine aldolase: FOXG_06405, FOXG_09263, FOXG_09935, FOXG_09950, FOXG_11707.
- L-Homoserine <=> L-Aspartate 4-semialdehyde. L-Homoserine + NAD+ <=> L-Aspartate 4-semialdehyde + NADH + H+ (R01773, EC 1.1.1.3). Catalysed by homoserine dehydrogenase: FOXG_05956.
- L-Homoserine <=> L-Aspartate 4-semialdehyde. L-Homoserine + NADP+ <=> L-Aspartate 4-semialdehyde + NADPH + H+ (R01775, EC 1.1.1.3). Catalysed by homoserine dehydrogenase: FOXG_05956.
- L-Homoserine <=> O-Succinyl-L-homoserine. Succinyl-CoA + L-Homoserine <=> CoA + O-Succinyl-L-homoserine (R01777, EC 2.3.1.46). Catalysed by homoserine O-acetyltransferase/O-succinyltransferase: FOXG_09225, FOXG_15243.
- Pectin <=> Pectate. Pectin + n H2O <=> n Methanol + Pectate (R02362, EC 3.1.1.11). Catalysed by pectinesterase: FOXG_09894, FOXG_12330.
- Pectate <=> Digalacturonate. Pectate + H2O <=> Digalacturonate + Pectate (R02360, EC 3.2.1.15). Catalysed by polygalacturonase: FOXG_10052, FOXG_12535, FOXG_12585, FOXG_13051, FOXG_14004, FOXG_14695, FOXG_17088.
- Digalacturonate <=> D-Galacturonate. Digalacturonate + H2O <=> 2 D-Galacturonate (R07413, EC 3.2.1.67). Catalysed by galacturan 1,4-alpha-galacturonidase: FOXG_08862, FOXG_09893, FOXG_13191, FOXG_15415.
- Pectate <=> 4-(4-Deoxy-alpha-D-gluc-4-enuronosyl)-D-galacturonate. Pectate <=> 4-(4-Deoxy-alpha-D-gluc-4-enuronosyl)-D-galacturonate + Pectate (R02361, EC 4.2.2.2). Catalysed by pectate lyase: FOXG_04007, FOXG_05948, FOXG_11739, FOXG_13249, FOXG_13801; pectate lyase: FOXG_05407, FOXG_05664, FOXG_09744, FOXG_10728, FOXG_11740, FOXG_12264, FOXG_13103.
- (S)-Lactate <=> Pyruvate. (S)-Lactate + NAD+ <=> Pyruvate + NADH + H+ (R00703, EC 1.1.1.27). Catalysed by L-lactate dehydrogenase: FOXG_06502, FOXG_06558, FOXG_06704, FOXG_06760, FOXG_06830, FOXG_06958, FOXG_07173, FOXG_07268, FOXG_07322, FOXG_14637, FOXG_16181, FOXG_16199, FOXG_16348, FOXG_19431, FOXG_19436, FOXG_22336, FOXG_22343, FOXG_22379, FOXG_22383, FOXG_22806.
- L-Rhamnofuranose <=> L-Rhamnono-1,4-lactone. L-Rhamnofuranose + NAD+ <=> L-Rhamnono-1,4-lactone + NADH + H+ (R03942, EC 1.1.1.173). Catalysed by L-rhamnose 1-dehydrogenase: FOXG_05543.
- L-Rhamnono-1,4-lactone <=> L-Rhamnonate. L-Rhamnono-1,4-lactone + H2O <=> L-Rhamnonate (R03772, EC 3.1.1.65). Catalysed by L-rhamnono-1,4-lactonase: FOXG_05276.
- L-Rhamnonate <=> 2-Dehydro-3-deoxy-L-rhamnonate. L-Rhamnonate <=> 2-Dehydro-3-deoxy-L-rhamnonate + H2O (R03774, EC 4.2.1.90). Catalysed by L-rhamnonate dehydratase: FOXG_05542.
- 2-Dehydro-3-deoxy-L-rhamnonate <=> (S)-Lactaldehyde. 2-Dehydro-3-deoxy-L-rhamnonate <=> (S)-Lactaldehyde + Pyruvate (R02261, EC 4.1.2.53). Catalysed by 2-keto-3-deoxy-L-rhamnonate aldolase: FOXG_05126, FOXG_17406.
- 3-Hydroxyphenylacetate <=> Homogentisate. 3-Hydroxyphenylacetate + Oxygen + NADPH + H+ <=> Homogentisate + NADP+ + H2O (R02517, EC 1.14.13.63). Catalysed by 3-hydroxyphenylacetate 6-hydroxylase: FOXG_07489, FOXG_10783.
- Cyclohexanone <=> epsilon-Caprolactone. Cyclohexanone + Oxygen + NADPH + H+ <=> epsilon-Caprolactone + NADP+ + H2O (R02231, EC 1.14.13.22). Catalysed by cyclohexanone monooxygenase: FOXG_16975.
- epsilon-Caprolactone <=> 6-Hydroxyhexanoic acid. epsilon-Caprolactone + H2O <=> 6-Hydroxyhexanoic acid (R03751, EC 3.1.1.17). Catalysed by gluconolactonase: FOXG_04675, FOXG_05070, FOXG_12377, FOXG_16906.
- 6-Hydroxyhexanoic acid <=> Adipate semialdehyde. 6-Hydroxyhexanoic acid + NADP+ <=> Adipate semialdehyde + NADPH + H+ (R05231, EC 1.1.1.2). Catalysed by alcohol dehydrogenase (NADP+): FOXG_02330, FOXG_04785, FOXG_07139, FOXG_09028, FOXG_11015.
- 4-Nitrophenyl phosphate <=> 4-Nitrophenol. 4-Nitrophenyl phosphate + H2O <=> 4-Nitrophenol + Orthophosphate (R03024, EC 3.1.3.41). Catalysed by 4-nitrophenyl phosphatase: FOXG_02218.
- 2-Hydroxycyclohexan-1-one <=> 1-Oxa-2-oxo-3-hydroxycycloheptane. NADPH + 2-Hydroxycyclohexan-1-one + H+ + Oxygen <=> NADP+ + 1-Oxa-2-oxo-3-hydroxycycloheptane + H2O (R06622, EC 1.14.13.22). Catalysed by cyclohexanone monooxygenase: FOXG_16975.
- 2-Carboxy-2,5-dihydro-5-oxofuran-2-acetate <=> 3-Carboxy-cis,cis-muconate (R03307, EC 5.5.1.2). Catalysed by 3-carboxy-cis,cis-muconate cycloisomerase: FOXG_04830.
- 3-Carboxy-2,5-dihydro-5-oxofuran-2-acetate <=> 3-Carboxy-cis,cis-muconate (R03308, EC 5.5.1.5). Catalysed by carboxy-cis,cis-muconate cyclase: FOXG_13515, FOXG_17141, FOXG_17757.
- 2-Carboxy-2,5-dihydro-5-oxofuran-2-acetate <=> 2-Oxo-2,3-dihydrofuran-5-acetate. 2-Carboxy-2,5-dihydro-5-oxofuran-2-acetate <=> 2-Oxo-2,3-dihydrofuran-5-acetate + CO2 (R03470, EC 4.1.1.44). Catalysed by 4-carboxymuconolactone decarboxylase: FOXG_10917, FOXG_12982, FOXG_13686.
- D-Allose 6-phosphate <=> D-Allulose 6-phosphate (R09030, EC 5.3.1.6). Catalysed by ribose 5-phosphate isomerase B: FOXG_04500.
- 3-Hydroxy-3-(4-methylpent-3-en-1-yl)glutaryl-CoA <=> 7-Methyl-3-oxo-6-octenoyl-CoA. 3-Hydroxy-3-(4-methylpent-3-en-1-yl)glutaryl-CoA <=> 7-Methyl-3-oxo-6-octenoyl-CoA + Acetate (R08090, EC 4.1.3.4). Catalysed by hydroxymethylglutaryl-CoA lyase: FOXG_00955, FOXG_17352.
- 3-Hydroxy-5-methylhex-4-enoyl-CoA <=> 5-Methyl-3-oxo-4-hexenoyl-CoA. 3-Hydroxy-5-methylhex-4-enoyl-CoA + NAD+ <=> 5-Methyl-3-oxo-4-hexenoyl-CoA + NADH + H+ (R08094, EC 1.1.1.35). Catalysed by 3-hydroxyacyl-CoA dehydrogenase: FOXG_15310.
- O-Phospho-L-serine <=> 3-Phosphonooxypyruvate. O-Phospho-L-serine + 2-Oxoglutarate <=> 3-Phosphonooxypyruvate + L-Glutamate (R04173, EC 2.6.1.52). Catalysed by phosphoserine aminotransferase: FOXG_07963.
- Protoanemonin <=> cis-Acetylacrylate. Protoanemonin + H2O <=> cis-Acetylacrylate (R05510, EC 3.1.1.45). Catalysed by carboxymethylenebutenolidase: FOXG_00789, FOXG_09581.
- cis-4-Carboxymethylenebut-2-en-4-olide <=> 2-Maleylacetate. cis-4-Carboxymethylenebut-2-en-4-olide + H2O <=> 2-Maleylacetate (R03893, EC 3.1.1.45). Catalysed by carboxymethylenebutenolidase: FOXG_00789, FOXG_09581.
- Parathion <=> Paraoxon. Parathion + [Reduced NADPH---hemoprotein reductase] + Oxygen <=> Paraoxon + [Oxidized NADPH---hemoprotein reductase] + Sulfur + H2O (R05259, EC 1.14.14.1). Catalysed by cytochrome P450 / NADPH-cytochrome P450 reductase: FOXG_04152, FOXG_15285, FOXG_17221, FOXG_17581.
- Chloroacetaldehyde <=> Chloroacetic acid. Chloroacetaldehyde + NAD+ + H2O <=> Chloroacetic acid + NADH + H+ (R05286, EC 1.2.1.3). Catalysed by aldehyde dehydrogenase (NAD+): FOXG_00928, FOXG_01338, FOXG_03898, FOXG_04303, FOXG_07417, FOXG_07463, FOXG_08998, FOXG_10011, FOXG_10755, FOXG_11443, FOXG_16962, FOXG_16973, FOXG_17238.
- Chloroacetic acid <=> Glycolate. Chloroacetic acid + H2O <=> Glycolate + Hydrochloric acid (R05287, EC 3.8.1.2). Catalysed by 2-haloacid dehalogenase: FOXG_03772, FOXG_05294, FOXG_05309, FOXG_13054.
- trans-3-Chloro-2-propene-1-ol <=> trans-3-Chloroallyl aldehyde. trans-3-Chloro-2-propene-1-ol + NAD+ <=> trans-3-Chloroallyl aldehyde + NADH + H+ (R05233, EC 1.1.1.1). Catalysed by S-(hydroxymethyl)glutathione dehydrogenase / alcohol dehydrogenase: FOXG_05205; alcohol dehydrogenase, propanol-preferring: FOXG_02761, FOXG_03863, FOXG_04369, FOXG_04702, FOXG_04801, FOXG_06821, FOXG_06859, FOXG_06962, FOXG_07153, FOXG_07163, FOXG_07414, FOXG_08815, FOXG_09858, FOXG_10782, FOXG_11929, FOXG_12790, FOXG_15302, FOXG_16151, FOXG_16228, FOXG_17476.
- trans-3-Chloroallyl aldehyde <=> trans-3-Chloroacrylic acid. trans-3-Chloroallyl aldehyde + H2O <=> trans-3-Chloroacrylic acid + 2 H+ (R05237, EC 1.2.1.3). Catalysed by aldehyde dehydrogenase (NAD+): FOXG_00928, FOXG_01338, FOXG_03898, FOXG_04303, FOXG_07417, FOXG_07463, FOXG_08998, FOXG_10011, FOXG_10755, FOXG_11443, FOXG_16962, FOXG_16973, FOXG_17238.
- cis-3-Chloro-2-propene-1-ol <=> cis-3-Chloroallyl aldehyde. cis-3-Chloro-2-propene-1-ol + NAD+ <=> cis-3-Chloroallyl aldehyde + NADH + H+ (R05234, EC 1.1.1.1). Catalysed by S-(hydroxymethyl)glutathione dehydrogenase / alcohol dehydrogenase: FOXG_05205; alcohol dehydrogenase, propanol-preferring: FOXG_02761, FOXG_03863, FOXG_04369, FOXG_04702, FOXG_04801, FOXG_06821, FOXG_06859, FOXG_06962, FOXG_07153, FOXG_07163, FOXG_07414, FOXG_08815, FOXG_09858, FOXG_10782, FOXG_11929, FOXG_12790, FOXG_15302, FOXG_16151, FOXG_16228, FOXG_17476.
- cis-3-Chloroallyl aldehyde <=> cis-3-Chloroacrylic acid. cis-3-Chloroallyl aldehyde + H2O <=> cis-3-Chloroacrylic acid + 2 H+ (R05238, EC 1.2.1.3). Catalysed by aldehyde dehydrogenase (NAD+): FOXG_00928, FOXG_01338, FOXG_03898, FOXG_04303, FOXG_07417, FOXG_07463, FOXG_08998, FOXG_10011, FOXG_10755, FOXG_11443, FOXG_16962, FOXG_16973, FOXG_17238.
- 4-Chlorocatechol <=> 3-Chloro-cis,cis-muconate. 4-Chlorocatechol + Oxygen <=> 3-Chloro-cis,cis-muconate (R04258, EC 1.13.11.1). Catalysed by catechol 1,2-dioxygenase: FOXG_05791, FOXG_09698, FOXG_09855.
- cis-2-Chloro-4-carboxymethylenebut-2-en-1,4-olide <=> 2-Chloromaleylacetate. cis-2-Chloro-4-carboxymethylenebut-2-en-1,4-olide + H2O <=> 2-Chloromaleylacetate (R05511, EC 3.1.1.45). Catalysed by carboxymethylenebutenolidase: FOXG_00789, FOXG_09581.
- trans-4-Carboxymethylenebut-2-en-4-olide <=> 2-Maleylacetate. trans-4-Carboxymethylenebut-2-en-4-olide + H2O <=> 2-Maleylacetate (R06838, EC 3.1.1.45). Catalysed by carboxymethylenebutenolidase: FOXG_00789, FOXG_09581.
- Urea-1-carboxylate <=> CO2. Urea-1-carboxylate + H2O <=> 2 CO2 + 2 Ammonia (R00005, EC 3.5.1.54). Catalysed by urea carboxylase / allophanate hydrolase: FOXG_12848.
- 2,5-Dichloro-carboxymethylenebut-2-en-4-olide <=> 2,5-Dichloro-4-oxohex-2-enedioate. 2,5-Dichloro-carboxymethylenebut-2-en-4-olide + H2O <=> 2,5-Dichloro-4-oxohex-2-enedioate (R06835, EC 3.1.1.45). Catalysed by carboxymethylenebutenolidase: FOXG_00789, FOXG_09581.
- 1-Hydroxymethylnaphthalene <=> 1-Naphthaldehyde. 1-Hydroxymethylnaphthalene + NAD+ <=> 1-Naphthaldehyde + NADH + H+ (R06917, EC 1.1.1.1). Catalysed by S-(hydroxymethyl)glutathione dehydrogenase / alcohol dehydrogenase: FOXG_05205; alcohol dehydrogenase, propanol-preferring: FOXG_02761, FOXG_03863, FOXG_04369, FOXG_04702, FOXG_04801, FOXG_06821, FOXG_06859, FOXG_06962, FOXG_07153, FOXG_07163, FOXG_07414, FOXG_08815, FOXG_09858, FOXG_10782, FOXG_11929, FOXG_12790, FOXG_15302, FOXG_16151, FOXG_16228, FOXG_17476.
- (2-Naphthyl)methanol <=> 2-Naphthaldehyde. (2-Naphthyl)methanol + NAD+ <=> 2-Naphthaldehyde + NADH + H+ (R06927, EC 1.1.1.1). Catalysed by S-(hydroxymethyl)glutathione dehydrogenase / alcohol dehydrogenase: FOXG_05205; alcohol dehydrogenase, propanol-preferring: FOXG_02761, FOXG_03863, FOXG_04369, FOXG_04702, FOXG_04801, FOXG_06821, FOXG_06859, FOXG_06962, FOXG_07153, FOXG_07163, FOXG_07414, FOXG_08815, FOXG_09858, FOXG_10782, FOXG_11929, FOXG_12790, FOXG_15302, FOXG_16151, FOXG_16228, FOXG_17476.
- 2-Phenylacetamide <=> Phenylacetic acid. 2-Phenylacetamide + H2O <=> Phenylacetic acid + Ammonia (R02540, EC 3.5.1.4). Catalysed by amidase: FOXG_00659, FOXG_02727, FOXG_05091, FOXG_05895, FOXG_08736, FOXG_08908, FOXG_08994, FOXG_09812, FOXG_11632, FOXG_11695, FOXG_11869, FOXG_12129, FOXG_12357, FOXG_12412, FOXG_13257, FOXG_13271, FOXG_14125, FOXG_14336, FOXG_14563, FOXG_14654, FOXG_15144, FOXG_15313, FOXG_15338, FOXG_17217, FOXG_17385, FOXG_17434, FOXG_17510.
- Phenylacetonitrile <=> Phenylacetic acid. Phenylacetonitrile + 2 H2O <=> Phenylacetic acid + Ammonia (R07855, EC 3.5.5.1). Catalysed by nitrilase: FOXG_02875, FOXG_02940, FOXG_03931, FOXG_07386, FOXG_09018, FOXG_11025, FOXG_13434, FOXG_14488.
- Benzonitrile <=> Benzoate. Benzonitrile + 2 H2O <=> Benzoate + Ammonia (R05591, EC 3.5.5.1). Catalysed by nitrilase: FOXG_02875, FOXG_02940, FOXG_03931, FOXG_07386, FOXG_09018, FOXG_11025, FOXG_13434, FOXG_14488.
- Benzamide <=> Benzoate. Benzamide + H2O <=> Benzoate + Ammonia (R05590, EC 3.5.1.4). Catalysed by amidase: FOXG_00659, FOXG_02727, FOXG_05091, FOXG_05895, FOXG_08736, FOXG_08908, FOXG_08994, FOXG_09812, FOXG_11632, FOXG_11695, FOXG_11869, FOXG_12129, FOXG_12357, FOXG_12412, FOXG_13257, FOXG_13271, FOXG_14125, FOXG_14336, FOXG_14563, FOXG_14654, FOXG_15144, FOXG_15313, FOXG_15338, FOXG_17217, FOXG_17385, FOXG_17434, FOXG_17510.
- 3-Fluorocatechol <=> 2-Fluoro-cis,cis-muconate. 3-Fluorocatechol + Oxygen <=> 2-Fluoro-cis,cis-muconate (R08114, EC 1.13.11.1). Catalysed by catechol 1,2-dioxygenase: FOXG_05791, FOXG_09698, FOXG_09855.
- 5-Fluoromuconolactone <=> 2-Maleylacetate. 5-Fluoromuconolactone + H2O <=> 2-Maleylacetate + Hydrofluoric acid (R08120, EC 3.1.1.45). Catalysed by carboxymethylenebutenolidase: FOXG_00789, FOXG_09581.
- 4-Fluorocatechol <=> 3-Fluoro-cis,cis-muconate. 4-Fluorocatechol + Oxygen <=> 3-Fluoro-cis,cis-muconate (R08115, EC 1.13.11.1). Catalysed by catechol 1,2-dioxygenase: FOXG_05791, FOXG_09698, FOXG_09855.
- 4-Fluoromuconolactone <=> 2-Maleylacetate. 4-Fluoromuconolactone + H2O <=> 2-Maleylacetate + Hydrofluoric acid (R08121, EC 3.1.1.45). Catalysed by carboxymethylenebutenolidase: FOXG_00789, FOXG_09581.
- Tetrachlorocatechol <=> Tetrachloro-cis,cis-muconate. Tetrachlorocatechol + Oxygen <=> Tetrachloro-cis,cis-muconate (R09134, EC 1.13.11.1). Catalysed by catechol 1,2-dioxygenase: FOXG_05791, FOXG_09698, FOXG_09855.
- 2,3,5-Trichlorodienelactone <=> 2,3,5-Trichloromaleylacetate. 2,3,5-Trichlorodienelactone + H2O <=> 2,3,5-Trichloromaleylacetate (R09136, EC 3.1.1.45). Catalysed by carboxymethylenebutenolidase: FOXG_00789, FOXG_09581.
- 3-Chloro-2-methyldienelactone <=> 3-Chloro-2-methylmaleylacetate. 3-Chloro-2-methyldienelactone + H2O <=> 3-Chloro-2-methylmaleylacetate (R09220, EC 3.1.1.45). Catalysed by carboxymethylenebutenolidase: FOXG_00789, FOXG_09581.
- 2-Chloro-5-methyl-cis-dienelactone <=> 2-Chloro-5-methylmaleylacetate. 2-Chloro-5-methyl-cis-dienelactone + H2O <=> 2-Chloro-5-methylmaleylacetate (R09222, EC 3.1.1.45). Catalysed by carboxymethylenebutenolidase: FOXG_00789, FOXG_09581.
- (R)-Lactate <=> Methylglyoxal. (R)-Lactate <=> Methylglyoxal + H2O (R09796, EC 4.2.1.130). Catalysed by D-lactate dehydratase: FOXG_09865.
- 1D-chiro-Inositol <=> 1-Keto-D-chiro-inositol. 1D-chiro-Inositol + NAD+ <=> 1-Keto-D-chiro-inositol + NADH + H+ (R09951, EC 1.1.1.369). Catalysed by myo-inositol 2-dehydrogenase / D-chiro-inositol 1-dehydrogenase: FOXG_02781, FOXG_03210, FOXG_04654, FOXG_17376.
- L-Rhamnose <=> L-Rhamnono-1,4-lactone. L-Rhamnose + NADP+ <=> L-Rhamnono-1,4-lactone + NADPH + H+ (R10788, EC 1.1.1.377, 1.1.1.378). Catalysed by L-rhamnose 1-dehydrogenase: FOXG_05543.
- L-Rhamnose <=> L-Rhamnono-1,4-lactone. L-Rhamnose + NAD+ <=> L-Rhamnono-1,4-lactone + NADH + H+ (R10995, EC 1.1.1.378). Catalysed by L-rhamnose 1-dehydrogenase: FOXG_05543.
- Guanidine <=> Carboxyguanidine. ATP + Guanidine + HCO3- <=> ADP + Orthophosphate + Carboxyguanidine (R13626, EC 6.3.4.26). Catalysed by urea/guanidine carboxylase: FOXG_07646.

[Other genes on the map]
- FOXG_01627: alpha-methylacyl-CoA racemase [K01796; EC 5.1.99.4]
- FOXG_17364: hypothetical protein [K01796; EC 5.1.99.4]

This pathway is Microbial metabolism in diverse environments - Fusarium oxysporum.
KEGG pathway fox01120

[Modules complete in this genome]
- Formaldehyde assimilation, xylulose monophosphate pathway (M00344)
- Pentose phosphate pathway, oxidative phase, glucose-6P => ribulose-5P (M00006)
- Assimilatory sulfate reduction, sulfate => H2S (M00176)
- Galacturonate degradation, fungi, galacturonate => glycerol (M00630)
- Assimilatory nitrate reduction, nitrate => ammonia (M00531)
